One subsystem of AGORA2 Enterococcus faecalis TX2137, a genome-scale metabolic model of Enterococcus faecalis TX2137, version 2.01: 74 reactions and 54 genes.

1. 2,3-Cyclic UMP 3-nucleotidohydrolase, EC 3.1.4.16
   2,3-cyclic UMP(1-) + H2O -> 3-UMP(2-) + H+  (cytosol)
   Genes: HMPREF9494_RS03785 or WP_002378739.1

2. 2,3-Cyclic CMP 3-nucleotidohydrolase, EC 3.1.4.16
   2,3-Cyclic CMP + H2O -> 3-cmp + H+  (cytosol)
   Genes: WP_002378739.1 or HMPREF9494_RS03785

3. 2,3-Cyclic AMP 3-nucleotidohydrolase, EC 3.1.4.16
   2,3-Cyclic AMP + H2O -> 3-AMP(2-) + H+  (cytosol)
   Genes: HMPREF9494_RS03785 or WP_002378739.1

4. 2,3-Cyclic GMP 3-nucleotidohydrolase, EC 3.1.4.16
   2,3-Cyclic GMP + H2O -> 3-GMP + H+  (cytosol)
   Genes: HMPREF9494_RS03785 or WP_002378739.1

5. Adenylate Kinase, EC 2.7.4.3
   AMP + ATP <-> 2 ADP  (cytosol)
   Genes: 749491.3.1297_17.peg

6. adenylate kinase (Inorganic triphosphate), EC 2.7.4.3
   AMP + triphosphate(5-) <-> ADP + Diphosphate  (cytosol)
   Genes: WP_002356223.1 or HMPREF9494_RS10230

7. Adentylate Kinase (GTP), EC 2.7.4.10, 2.7.4.4
   AMP + GTP <-> ADP + GDP  (cytosol)
   Genes: 749491.3.1297_17.peg

8. Adenylate Cyclase, EC 4.6.1.1
   ATP -> 3,5-cyclic AMP(1-) + Diphosphate  (cytosol)
   Genes: HMPREF9494_RS16765 or HMPREF9494_RS16765

9. ADPribose Diphosphatase, EC 3.6.1.13
   ADPribose + H2O -> AMP + 2 H+ + alpha-D-Ribose 5-phosphate  (cytosol)
   Genes: WP_002356449.1 or HMPREF9494_RS16645

10. 3, 5-Bisphosphate Nucleotidase, EC 3.1.3.7, 3.1.3.97
   H2O + adenosine 3,5-bismonophosphate(4-) -> AMP + phosphate  (cytosol)

11. ATPcytidine 5-Phosphotransferase, EC 2.7.1.213, 2.7.1.48
   ATP + Cytidine -> ADP + CMP + H+  (cytosol)
   Genes: HMPREF9494_RS06370 or WP_002378058.1

12. cytidine kinase (GTP), EC 2.7.1.213, 2.7.1.48
   Cytidine + GTP -> CMP + GDP + H+  (cytosol)
   Genes: HMPREF9494_RS06370 or WP_002378058.1

13. Cytidylate Kinase (CMP), EC 2.7.4.14, 2.7.4.25
   ATP + CMP <-> ADP + CDP  (cytosol)
   Genes: HMPREF9494_RS07225 or WP_002357612.1

14. adenylate kinase (CTP)
   AMP + CTP <-> ADP + CDP  (cytosol)
   Genes: 749491.3.1297_17.peg

15. Nucleoside-Diphosphate Kinase (ATP:CDP), EC 2.7.4.6
   ATP + CDP <-> ADP + CTP  (cytosol)
   Genes: HMPREF9494_RS09450 or WP_002381321.1

16. ribonucleoside-triphosphate reductase (CTP), EC 1.17.4.2
   CTP + Reduced thioredoxin -> dCTP + H2O + Oxidized thioredoxin  (cytosol)
   Genes: HMPREF9494_RS16400

17. adenylate kinase (dCTP)
   AMP + dCTP <-> ADP + dCDP  (cytosol)
   Genes: 749491.3.1297_17.peg

18. Cytidylate Kinase (dCMP), EC 2.7.4.13, 2.7.4.14, 2.7.4.25
   ATP + dCMP <-> ADP + dCDP  (cytosol)
   Genes: WP_002357612.1 or HMPREF9494_RS07225

19. Nucleoside-Diphosphate Kinase (ATP:dCDP), EC 2.7.4.6
   ATP + dCDP <-> ADP + dCTP  (cytosol)
   Genes: HMPREF9494_RS09450 or WP_002381321.1

20. Ribonucleoside-Diphosphate Reductase (CDP), EC 1.17.4.1
   CDP + Reduced thioredoxin -> dCDP + H2O + Oxidized thioredoxin  (cytosol)
   Genes: HMPREF9494_RS12760 and (HMPREF9494_RS12755 or HMPREF9494_RS07525) and HMPREF9494_RS12765

21. Deoxyuridine Kinase (ATP:Deoxyuridine), EC 2.7.1.145, 2.7.1.21
   ATP + Deoxyuridine -> ADP + dUMP + H+  (cytosol)
   Genes: HMPREF9494_RS17300 or WP_002356618.1

22. Thymidylate Synthase, EC 2.1.1.45
   dUMP + 5,10-Methylenetetrahydrofolate -> 7,8-Dihydrofolate + dTMP  (cytosol)
   Genes: 749491.3.690_20.peg

23. DTMP Kinase, EC 2.7.4.12, 2.7.4.13, 2.7.4.9
   ATP + dTMP -> ADP + dTDP  (cytosol)
   Genes: WP_002356366.1 or HMPREF9494_RS16350

24. adenylate kinase (dTTP)
   AMP + dTTP <-> ADP + dTDP  (cytosol)
   Genes: 749491.3.1297_17.peg

25. Nucleoside-Diphosphate Kinase (ATP:dTDP), EC 2.7.4.6
   ATP + dTDP <-> ADP + dTTP  (cytosol)
   Genes: HMPREF9494_RS09450 or WP_002381321.1

26. ATP:dUMP Phosphotransferase, EC 3.2.1.18
   ATP + dUMP <-> ADP + dUDP  (cytosol)
   Genes: WP_002384153.1 or HMPREF9494_RS17110 or WP_002354915.1 or HMPREF9494_RS12010

27. adenylate kinase (dUTP)
   AMP + dUTP <-> ADP + dUDP  (cytosol)
   Genes: 749491.3.1297_17.peg

28. Nucleoside-Diphosphate Kinase (ATP:dUDP), EC 2.7.4.6
   ATP + dUDP <-> ADP + dUTP  (cytosol)
   Genes: HMPREF9494_RS09450 or WP_002381321.1

29. Deoxyuridine Phosphorylase, EC 2.4.2.1, 2.4.2.2, 2.4.2.3, 2.4.2.4
   Deoxyuridine + phosphate <-> 2-Deoxy-D-ribose 1-phosphate + uracil  (cytosol)
   Genes: (HMPREF9494_RS10415 or HMPREF9494_RS10420) or (WP_002356165.1 or HMPREF9494_RS10470) or (WP_002356180.1 or WP_002356181.1)

30. Inosine hydrolase, EC 3.2.2.8
   H2O + Inosine -> Hypoxanthine + D-ribose  (cytosol)
   Genes: (HMPREF9494_RS13940 or WP_002372239.1) or WP_002378083.1

31. hypoxanthine dehydrogenase, EC 1.17.1.4
   H2O + Hypoxanthine + NAD+ -> H+ + NADH + Xanthine  (cytosol)
   Genes: HMPREF9494_RS17230 or HMPREF9494_RS17230

32. Purine-Nucleoside Phosphorylase (Xanthosine), EC 2.4.2.-, 2.4.2.1
   phosphate + xanthosine <-> alpha-D-Ribose 1-phosphate + Xanthine  (cytosol)
   Genes: (HMPREF9494_RS10415 or HMPREF9494_RS10420) or (WP_002356180.1 or WP_002356181.1)

33. Purine-Nucleoside Phosphorylase (Adenosine), EC 2.4.2.1
   Adenosine + phosphate <-> Adenine + alpha-D-Ribose 1-phosphate  (cytosol)
   Genes: (HMPREF9494_RS10415 or HMPREF9494_RS10420) or (WP_002356180.1 or WP_002356181.1)

34. adenine deaminase, EC 3.5.4.2
   Adenine + H2O + H+ -> Hypoxanthine + Ammonium  (cytosol)
   Genes: HMPREF9494_RS05560 or WP_002401414.1

35. Nucleoside-Diphosphate Kinase (ATP:GDP), EC 2.7.4.6
   ATP + GDP <-> ADP + GTP  (cytosol)
   Genes: HMPREF9494_RS09450 or WP_002381321.1

36. Nucleoside-Diphosphate Kinase (ATP:DIDP), EC 2.7.4.6
   ATP + dIDP <-> ADP + dITP(4-)  (cytosol)
   Genes: WP_002381321.1

37. Nucleoside-Diphosphate Kinase (ATP:UDP), EC 2.7.4.6
   ATP + UDP <-> ADP + UTP  (cytosol)
   Genes: 749491.3.1157_16.peg

38. CTP Synthase (NH3), EC 6.3.4.2
   ATP + Ammonium + UTP -> ADP + CTP + 2 H+ + phosphate  (cytosol)
   Genes: HMPREF9494_RS04210

39. UTPcytidine 5-phosphotransferase, EC 2.7.1.48
   Cytidine + UTP -> CMP + H+ + UDP  (cytosol)
   Genes: HMPREF9494_RS06370 or WP_002378058.1

40. ribonucleoside-triphosphate reductase (UTP), EC 1.17.4.2
   Reduced thioredoxin + UTP -> dUTP + H2O + Oxidized thioredoxin  (cytosol)
   Genes: HMPREF9494_RS16400

41. Uridine triphosphate:AMP phosphotransferase, EC 2.7.4.10
   AMP + UTP <-> ADP + UDP  (cytosol)
   Genes: 749491.3.1297_17.peg

42. ATP:nucleoside-phosphate phosphotransferase
   ATP + Nucleoside phosphate <-> ADP + Nucleoside diphosphate  (cytosol)
   Genes: HMPREF9494_RS17110 or WP_002384153.1 or WP_002354915.1 or HMPREF9494_RS12010

43. 5-Nucleotidase (AMP), EC 3.1.3.5
   AMP + H2O -> Adenosine + phosphate  (cytosol)
   Genes: WP_002392521.1

44. Adenosine Kinase, EC 2.7.1.20, 2.7.1.74
   Adenosine + ATP -> ADP + AMP + H+  (cytosol)
   Genes: WP_002401542.1 or HMPREF9494_RS08585

45. Ribonucleoside-Diphosphate Reductase (ADP), EC 1.17.4.1
   ADP + Reduced thioredoxin -> dADP + H2O + Oxidized thioredoxin  (cytosol)
   Genes: (HMPREF9494_RS12755 or HMPREF9494_RS07525) and HMPREF9494_RS12765 and HMPREF9494_RS12760

46. adenylate kinase (dATP)
   AMP + dATP <-> ADP + dADP  (cytosol)
   Genes: 749491.3.1297_17.peg

47. guanylate kinase (GMPdATP), EC 2.7.4.8
   dATP + GMP <-> dADP + GDP  (cytosol)
   Genes: HMPREF9494_RS17110 or WP_002384153.1 or HMPREF9494_RS12010 or WP_002354915.1

48. Nucleoside-Diphosphate Kinase (ATP:dADP), EC 2.7.4.6
   ATP + dADP <-> ADP + dATP  (cytosol)
   Genes: HMPREF9494_RS09450 or WP_002381321.1

49. ATP:AMP Phosphotransferase Ec:2.7.4.11
   ATP + dAMP(2-) <-> ADP + dADP  (cytosol)
   Genes: WP_002356223.1 or HMPREF9494_RS10230

50. Ribonucleoside-Diphosphate Reductase (GDP), EC 1.17.4.1
   GDP + Reduced thioredoxin -> dGDP + H2O + Oxidized thioredoxin  (cytosol)
   Genes: HMPREF9494_RS12765 and (HMPREF9494_RS12755 or HMPREF9494_RS07525) and HMPREF9494_RS12760

51. adenylate kinase (dGTP)
   AMP + dGTP <-> ADP + dGDP  (cytosol)
   Genes: 749491.3.1297_17.peg

52. Deoxyguanylate Kinase (dGMP:ATP), EC 2.7.4.12, 2.7.4.13, 2.7.4.8
   ATP + dGMP <-> ADP + dGDP  (cytosol)
   Genes: (WP_002354915.1 or HMPREF9494_RS12010 or WP_002384153.1 or HMPREF9494_RS17110) or (WP_002384153.1 or HMPREF9494_RS17110 or WP_002354915.1 or HMPREF9494_RS12010)

53. Nucleoside-Diphosphate Kinase (ATP:dGDP), EC 2.7.4.6
   ATP + dGDP <-> ADP + dGTP  (cytosol)
   Genes: HMPREF9494_RS09450 or WP_002381321.1

54. Ribonucleoside-Diphosphate Reductase (UDP), EC 1.17.4.1
   Reduced thioredoxin + UDP -> dUDP + H2O + Oxidized thioredoxin  (cytosol)
   Genes: HMPREF9494_RS12760 and (HMPREF9494_RS12755 or HMPREF9494_RS07525) and HMPREF9494_RS12765

55. ribonucleoside-triphosphate reductase (ATP), EC 1.17.4.2
   ATP + Reduced thioredoxin -> dATP + H2O + Oxidized thioredoxin  (cytosol)
   Genes: HMPREF9494_RS16400

56. ribonucleoside-triphosphate reductase (GTP), EC 1.17.4.2
   GTP + Reduced thioredoxin -> dGTP + H2O + Oxidized thioredoxin  (cytosol)
   Genes: HMPREF9494_RS16400

57. Thymidine Kinase (ATP:Thymidine), EC 2.7.1.145, 2.7.1.21
   ATP + Thymidine -> ADP + dTMP + H+  (cytosol)
   Genes: HMPREF9494_RS17300 or WP_002356618.1

58. UMP Kinase, EC 2.7.4.14, 2.7.4.22, 2.7.4.4
   ATP + UMP <-> ADP + UDP  (cytosol)
   Genes: (HMPREF9494_RS10230 or WP_002356223.1) or (HMPREF9494_RS12010 or WP_002354915.1 or WP_002384153.1 or HMPREF9494_RS17110)

59. Adenylosuccinate Synthase, EC 6.3.4.4
   L-aspartate + GTP + IMP -> N6-(1,2-Dicarboxyethyl)-AMP + GDP + 2 H+ + phosphate  (cytosol)
   Genes: 749491.3.1444.peg

60. ITPcytidine 5-phosphotransferase, EC 2.7.4.14
   Cytidine + ITP(3-) -> CMP + H+ + IDP(3-)  (cytosol)
   Genes: HMPREF9494_RS07225 or WP_002357612.1

61. Nucleoside-Diphosphate Kinase (ATP:IDP), EC 2.7.4.6
   ATP + IDP(3-) <-> ADP + ITP(3-)  (cytosol)
   Genes: HMPREF9494_RS09450 or WP_002381321.1

62. Deoxyadenosine Deaminase, EC 3.5.4.4
   2-deoxyadenosine + H2O + H+ -> Deoxyinosine + Ammonium  (cytosol)
   Genes: HMPREF9494_RS10480 or WP_002356163.1

63. Deoxyadenosine Kinase, EC 2.7.1.145, 2.7.1.74, 2.7.1.76
   ATP + 2-deoxyadenosine -> ADP + dAMP(2-) + H+  (cytosol)
   Genes: (WP_002355594.1 or HMPREF9494_RS15415) and HMPREF9494_RS15415

64. 5-Nucleotidase (dAMP), EC 3.1.3.5, 3.1.3.89
   dAMP(2-) + H2O -> 2-deoxyadenosine + phosphate  (cytosol)
   Genes: WP_002392521.1

65. Guanylate Kinase (GMP:ATP), EC 2.7.4.8
   ATP + GMP <-> ADP + GDP  (cytosol)
   Genes: (HMPREF9494_RS17110 or WP_002384153.1 or HMPREF9494_RS12010 or WP_002354915.1) or (WP_002354915.1 or HMPREF9494_RS12010 or HMPREF9494_RS17110 or WP_002384153.1)

66. GMP Reductase, EC 1.7.1.7
   GMP + 2 H+ + NADPH -> IMP + NADP+ + Ammonium  (cytosol)
   Genes: 749491.3.2701.peg

67. IMP Dehydrogenase, EC 1.1.1.205
   H2O + IMP + NAD+ -> H+ + NADH + Xanthosine 5-phosphate  (cytosol)
   Genes: 749491.3.1352_19.peg or 749491.3.2008_19.peg

68. GMP Synthase, EC 6.3.5.2
   ATP + L-glutamine + H2O + Xanthosine 5-phosphate -> AMP + L-glutamate + GMP + 2 H+ + Diphosphate  (cytosol)
   Genes: 749491.3.1497_17.peg

69. 5-Nucleotidase (GMP), EC 3.1.3.5
   GMP + H2O -> Guanosine + phosphate  (cytosol)
   Genes: WP_002392521.1

70. Guanosine ribohydrolase, EC 3.2.2.1
   Guanosine + H2O -> Guanine + D-ribose  (cytosol)
   Genes: HMPREF9494_RS13940 or WP_002372239.1

71. 5-Nucleotidase (XMP), EC 3.1.3.5
   H2O + Xanthosine 5-phosphate -> phosphate + xanthosine  (cytosol)
   Genes: WP_002392521.1

72. Xanthosine hydrolase, EC 3.2.2.8
   H2O + xanthosine -> D-ribose + Xanthine  (cytosol)
   Genes: HMPREF9494_RS13940 or WP_002372239.1

73. 5-Nucleotidase (dGMP), EC 3.1.3.5, 3.1.3.89
   dGMP + H2O -> Deoxyguanosine + phosphate  (cytosol)
   Genes: WP_002392521.1

74. ATP:Deoxyguanosine 5-Phosphotransferase, EC 2.7.1.113
   ATP + Deoxyguanosine -> ADP + dGMP + H+  (cytosol)
   Genes: ((WP_002355594.1 or HMPREF9494_RS15415) and HMPREF9494_RS15415) or HMPREF9494_RS15415

Genes: HMPREF9494_RS03785, WP_002378739.1, HMPREF9494_RS05560, WP_002401414.1, 749491.3.1297_17.peg, WP_002356223.1, HMPREF9494_RS10230, HMPREF9494_RS16765, WP_002401542.1, HMPREF9494_RS08585, WP_002356449.1, HMPREF9494_RS16645, 749491.3.1444.peg, HMPREF9494_RS04210, HMPREF9494_RS06370, WP_002378058.1, HMPREF9494_RS07225, WP_002357612.1, HMPREF9494_RS10480, WP_002356163.1, WP_002355594.1, HMPREF9494_RS15415, WP_002354915.1, HMPREF9494_RS12010, WP_002384153.1, HMPREF9494_RS17110, WP_002356366.1, HMPREF9494_RS16350, HMPREF9494_RS17300, WP_002356618.1, HMPREF9494_RS10415, HMPREF9494_RS10420, WP_002356165.1, HMPREF9494_RS10470, WP_002356180.1, WP_002356181.1, 749491.3.2701.peg, 749491.3.1497_17.peg, HMPREF9494_RS13940, WP_002372239.1, HMPREF9494_RS17230, 749491.3.1352_19.peg, 749491.3.2008_19.peg, WP_002378083.1, HMPREF9494_RS09450, WP_002381321.1, 749491.3.1157_16.peg, WP_002392521.1, HMPREF9494_RS12755, HMPREF9494_RS07525, HMPREF9494_RS12765, HMPREF9494_RS12760, HMPREF9494_RS16400, 749491.3.690_20.peg

Subsystem: Nucleotide interconversion